Reactions with no subsystem in Bacteroides sp. D1
Subsystem of AGORA 1.03 Bacteroides sp. D1, a genome-scale metabolic model of Bacteroides sp. D1. It holds 11 reactions and 25 genes.

- ADP [cytosol] + 4 proton [extracellular space] + hydrogenphosphate [cytosol] → ATP [cytosol] + Water [cytosol] + 3 proton [cytosol]. ATP synthase (four protons for one ATP), encoded by 556258.5.peg.2833 and 556258.5.peg.2834 and 556258.5.peg.2836 and 556258.5.peg.2837 and 556258.5.peg.2838 and 556258.5.peg.2839 and 556258.5.peg.2840 and 556258.5.peg.2842.
- 2 proton [cytosol] + 0.5 O2 [cytosol] + Ubiquinol-8 [cytosol] → Water [cytosol] + 2 proton [extracellular space] + Ubiquinone-8 [cytosol]. cytochrome oxidase bd (ubiquinol-8: 2 protons), encoded by (556258.5.peg.1093 and 556258.5.peg.1094) or 556258.5.peg.486.
- Reduced ferredoxin → Oxidized ferredoxin + Hydrogen in the cytosol. hydrogen:ferredoxin oxidoreductase, no gene assigned.
- Hydrogen [cytosol] + 2 proton [cytosol] + Ubiquinone-8 [cytosol] → 2 proton [extracellular space] + Ubiquinol-8 [cytosol]. hydrogenase (ubiquinone-8: 2 protons), encoded by 556258.5.peg.1093.
- proton + Nicotinamide adenine dinucleotide - reduced + Ubiquinone-8 → Nicotinamide adenine dinucleotide + Ubiquinol-8 in the cytosol. NADH dehydrogenase (ubiquinone-8 ), encoded by 556258.5.peg.2257 or 556258.5.peg.3512.
- 4.5 proton [cytosol] + Nicotinamide adenine dinucleotide - reduced [cytosol] + Ubiquinone-8 [cytosol] → 3.5 proton [extracellular space] + Nicotinamide adenine dinucleotide [cytosol] + Ubiquinol-8 [cytosol]. NADH dehydrogenase (ubiquinone-8 & 3.5 protons) (EC 1.6.5.3), encoded by 556258.5.peg.3207 and 556258.5.peg.3208 and 556258.5.peg.3209 and 556258.5.peg.3210 and 556258.5.peg.3211 and 556258.5.peg.3212 and 556258.5.peg.3213 and 556258.5.peg.3214 and 556258.5.peg.3215 and 556258.5.peg.3216.
- 2-Demethylmenaquinone 8 + proton + Nicotinamide adenine dinucleotide - reduced → 2-Demethylmenaquinol 8 + Nicotinamide adenine dinucleotide in the cytosol. NADH dehydrogenase (demethylmenaquinone-8 & 0 protons), encoded by 556258.5.peg.2257 or 556258.5.peg.3512.
- 6 Ferricytochrome c + 2 Water + Ammonium ⇌ 6 Ferrocytochrome C + 8 proton + Nitrite in the cytosol. Cytochrome c nitrite reductase, encoded by 556258.5.peg.2376 or 556258.5.peg.2408.
- 0.0078094 acyl carrier protein + 0.092476 Peptidoglycan polymer (n subunits) + 0.50006 L-alanine + 0.0078094 S-Adenosyl-L-methionine + 0.28827 L-argininium(1+) + 0.23468 L-asparagine + 0.23468 L-aspartate(1-) + 40.1701 ATP + 0.0078094 calcium(2+) + 0.0078094 Chloride + 0.0078094 Coenzyme A + 0.0078094 Co2+ + 0.12988 CTP + 0.0078094 Cu2+ + 0.08898 L-cysteine + 0.011747 dATP + 0.011747 dCTP + 0.011747 dGTP + DNA replication + 0.011747 dTTP + 0.0078094 Flavin adenine dinucleotide oxidized + 0.0078094 Fe2+ + 0.0078094 Fe3+ + 0.25601 L-glutamine + 0.25601 L-glutamate(1-) + 0.5958 Glycine + 0.2091 GTP + 34.7965 Water + 0.092623 L-histidine + 0.28255 L-isoleucine + 0.0078094 potassium + 0.43866 L-leucine + 0.33355 L-lysinium(1+) + 0.14934 L-methionine + 0.0078094 magnesium + 0.0078094 Mn2+ + 0.0078094 Nicotinamide adenine dinucleotide + 0.0078094 Nicotinamide adenine dinucleotide phosphate + 0.18056 L-phenylalanine + 0.21543 L-proline + Protein biosynthesis + 0.0078094 Pyridoxal 5-phosphate + 0.0078094 Riboflavin + RNA transcription + 0.2097 L-serine + 0.0078094 sulfate + 0.24665 L-threonine + 0.055157 L-tryptophan + 0.13425 L-tyrosine + 0.092476 Undecaprenyl diphosphate + 0.14027 UTP + 0.4116 L-valine + 0.0078094 Zinc → 0.092476 Peptidoglycan polymer (n-1 subunits) + 40 ADP + 0.0078094 apoprotein + Produced biomass + 40 proton + 39.9922 hydrogenphosphate + 0.6024 Diphosphate in the cytosol. biomass525, no gene assigned.
- 2 proton [cytosol] + Menaquinol 8 [cytosol] + 0.5 O2 [cytosol] → Water [cytosol] + 2 proton [extracellular space] + Menaquinone 8 [cytosol]. cytochrome oxidase bd (menaquinol-8: 2 protons), encoded by (556258.5.peg.1093 and 556258.5.peg.1094) or 556258.5.peg.486.
- proton + Menaquinone 8 + Nicotinamide adenine dinucleotide - reduced → Menaquinol 8 + Nicotinamide adenine dinucleotide in the cytosol. NADH dehydrogenase (menaquinone-8 & 0 protons), encoded by 556258.5.peg.2257 or 556258.5.peg.3512.